One subsystem of 241209_NGAM_coef_update_GAM (AzizBenA/iABA974_SoF1_GEM), a genome-scale metabolic model of an organism or community that the file does not name: 3 reactions and 2 genes.
The model file names no subsystems; reactions are grouped by the subsystem or pathway that their identifiers have in BiGG, VMH, KEGG or MetaCyc, so a group may be only a fragment of its pathway.

reaction | equation | compartment | EC | gene rule | PMID
Phenethylamine oxidase | H2O + O2 + Phenethylamine -> Hydrogen peroxide + Ammonium + Phenylacetaldehyde | cytosol | 1.4.3.21, 1.4.3.22, 1.4.3.4, 1.4.3.6 | - | -
D Amino acid dehydrogenase  phe D | FAD + H2O + D-phenylalanine -> FADH2 + Ammonium + Phenylpyruvate | cytosol | - | AAFOLC_10305 | -
Phenylpyruvate:oxygen oxidoreductase (hydroxylating,decarboxylating) | O2 + Phenylpyruvate -> 2-Hydroxyphenylacetate + CO2 | cytosol | 1.13.11.27 | AAFOLC_01800 | -

Genes: AAFOLC_10305, AAFOLC_01800

Subsystem: Phenylalanine metabolism